Escherichia coli K12 SEED model (ModelSEED/ProjectNotebooks): Glycine, serine and threonine metabolism
Organism: Escherichia coli K-12
25 reactions and 27 genes.
The model file names no subsystems; reactions are grouped by the subsystem or pathway that their identifiers have in BiGG, VMH, KEGG or MetaCyc, so a group may be only a fragment of its pathway.

1. Aminoacetone:oxygen oxidoreductase(deaminating)(flavin-containing) (rxn01833), EC 1.4.3.4
   H2O + O2 + Aminoacetone => NH3 + H2O2 + 2-Oxopropanal  (cytosol)
   Genes: unknown gene

2. ATP:L-aspartate 4-phosphotransferase (rxn00337), EC 2.7.2.4
   ATP + L-Aspartate + H+ <=> ADP + 4-Phospho-L-aspartate  (cytosol)
   Genes: (peg.2) or (peg.3859) or (peg.3933)

3. L-Aspartate-4-semialdehyde:NADP+ oxidoreductase (phosphorylating) (rxn01643), EC 1.2.1.11
   NADP + Phosphate + L-Aspartate4-semialdehyde <=> NADPH + 4-Phospho-L-aspartate  (cytosol)
   Genes: peg.3367

4. p-cumic alcohol:NAD+ oxidoreductase (rxn01867), EC 1.2.1.8
   H2O + NAD + Betaine aldehyde => NADH + 2 H+ + BET  (cytosol)
   Genes: peg.309

5. p-Cumic alcohol:NADP+ oxidoreductase (rxn01868), EC 1.2.1.8
   H2O + NADP + Betaine aldehyde => NADPH + 2 H+ + BET  (cytosol)
   Genes: peg.309

6. D-Glycerate:NADP+ 2-oxidoreductase (rxn01011), EC 1.1.1.26
   NADH + H+ + Hydroxypyruvate => NAD + Glycerate  (cytosol)
   Genes: (peg.1018) or (peg.3485)

7. ATP:(R)-glycerate 3-phosphotransferase (rxn01102), EC 2.7.1.31
   ATP + Glycerate => ADP + 3-Phosphoglycerate  (cytosol)
   Genes: peg.510

8. 3-Phospho-D-glycerate:NAD+ 2-oxidoreductase (rxn01101), EC 1.1.1.95
   NAD + 3-Phosphoglycerate => NADH + H+ + 3-Phosphonooxypyruvate  (cytosol)
   Genes: peg.2864

9. 3-Phosphoserine:2-oxoglutarate aminotransferase (rxn02914), EC 2.6.1.52
   L-Glutamate + 3-Phosphonooxypyruvate => 2-Oxoglutarate + phosphoserine  (cytosol)
   Genes: peg.892

10. L-O-Phosphoserine phosphohydrolase (rxn00420), EC 3.1.3.3
   H2O + phosphoserine => Phosphate + L-Serine + H+  (cytosol)
   Genes: peg.4296

11. 5,10-Methylenetetrahydrofolate:glycine hydroxymethyltransferase (rxn00692), EC 2.1.2.1
   H2O + Glycine + 5-10-Methylenetetrahydrofolate <=> L-Serine + Tetrahydrofolate  (cytosol)
   Genes: peg.2521

12. L-serine ammonia-lyase (rxn00165), EC 4.3.1.17
   L-Serine => NH3 + Pyruvate  (cytosol)
   Genes: (peg.3058) or (peg.1797) or (peg.2753) or (peg.3645)

13. L-Serine hydro-lyase (adding indoleglycerol-phosphate) (rxn01964), EC 4.2.1.20
   L-Serine + Indoleglycerol phosphate => H2O + L-Tryptophan + Glyceraldehyde3-phosphate  (cytosol)
   Genes: peg.1247 and peg.1248

14. L-O-Phosphoserine phosphohydrolase (rxn00420), EC 3.1.3.3
   H2O + phosphoserine => Phosphate + L-Serine + H+  (cytosol)
   Genes: peg.4296

15. D-Glycerate:NADP+ 2-oxidoreductase (rxn01013), EC 1.1.1.79
   NADPH + H+ + Hydroxypyruvate => NADP + Glycerate  (cytosol)
   Genes: (peg.1018) or (peg.3485)

16. L-Homoserine:NADP+ oxidoreductase (rxn01302), EC 1.1.1.3
   NADP + L-Homoserine <=> NADPH + H+ + L-Aspartate4-semialdehyde  (cytosol)
   Genes: (peg.3859) or (peg.2)

17. ATP:L-homoserine O-phosphotransferase (rxn01300), EC 2.7.1.39
   ATP + L-Homoserine => ADP + O-Phospho-L-homoserine  (cytosol)
   Genes: peg.3

18. O-Phospho-L-homoserine phospho-lyase (adding water) (rxn01069), EC 4.2.3.1
   H2O + O-Phospho-L-homoserine => Phosphate + H+ + L-Threonine  (cytosol)
   Genes: peg.4

19. L-Threonine acetaldehyde-lyase (rxn00541), EC 4.1.2.5
   L-Threonine => Glycine + Acetaldehyde  (cytosol)
   Genes: (peg.2521) or (peg.856)

20. Succinyl-CoA:glycine C-succinyl-transferase(decarboxylating) (rxn00274), EC 2.3.1.29
   Acetyl-CoA + Glycine <=> CoA + L-2-Amino-acetoacetate  (cytosol)
   Genes: peg.3553

21. L-Threonine:NAD+ oxidoreductase (rxn01068), EC 1.1.1.103
   NAD + L-Threonine => NADH + H+ + L-2-Amino-acetoacetate  (cytosol)
   Genes: peg.3552

22. L-threonine ammonia-lyase (rxn00737), EC 4.3.1.19
   L-Threonine => NH3 + 2-Oxobutyrate  (cytosol)
   Genes: (peg.3063) or (peg.1797) or (peg.2753) or (peg.3702)

23. Sarcosine:oxygen oxidoreductase (demethylating) (rxn00433), EC 1.5.3.1
   H2O + O2 + Sarcosine => H2O2 + Glycine + Formaldehyde  (cytosol)
   Genes: peg.1044

24. D-serine ammonia-lyase (rxn00166), EC 4.3.1.18
   D-Serine => NH3 + Pyruvate  (cytosol)
   Genes: peg.2339

25. L-Allothreonine acetaldehyde-lyase (rxn04142), EC 4.1.2.5
   L-Allothreonine => Glycine + Acetaldehyde  (cytosol)
   Genes: (peg.2521) or (peg.856)

Genes: peg.3367, peg.2, peg.3859, peg.3933, peg.309, peg.2521, peg.3553, peg.510, peg.1018, peg.3485, peg.3, peg.2864, peg.892, peg.4296, peg.1044, peg.2339, peg.3058, peg.1797, peg.2753, peg.3645, peg.856, peg.3552, peg.3063, peg.3702, peg.4, peg.1247, peg.1248